# Cardiolipin Biosynthesis CL(16:1(9Z)/18:1(11Z)/22:0/22:1(13Z)) (SMP0098921, PW099944)

Organism: Drosophila melanogaster
Category: Metabolic

## Description
Cardiolipin (CL) is an important component of the inner mitochondrial membrane where it constitutes about 20% of the total lipid composition. It is essential for the optimal function of numerous enzymes that are involved in mitochondrial energy metabolism (Wikipedia). Cardiolipin biosynthesis occurs mainly in the mitochondria, but there also exists an alternative synthesis route for CDP-diacylglycerol that takes place in the endoplasmic reticulum. This second route may supplement this pathway. All membrane-localized enzymes are coloured dark green in the image. First, dihydroxyacetone phosphate (or glycerone phosphate) from glycolysis is used by the cytosolic enzyme glycerol-3-phosphate dehydrogenase [NAD(+)] to synthesize sn-glycerol 3-phosphate. Second, the mitochondrial outer membrane enzyme glycerol-3-phosphate acyltransferase esterifies an acyl-group to the sn-1 position of sn-glycerol 3-phosphate to form 1-acyl-sn-glycerol 3-phosphate (lysophosphatidic acid or LPA). Third, the enzyme 1-acyl-sn-glycerol-3-phosphate acyltransferase converts LPA into phosphatidic acid (PA or 1,2-diacyl-sn-glycerol 3-phosphate) by esterifying an acyl-group to the sn-2 position of the glycerol backbone. PA is then transferred to the inner mitochondrial membrane to continue cardiolipin synthesis. Fourth, magnesium-dependent phosphatidate cytidylyltransferase catalyzes the conversion of PA into CDP-diacylglycerol. Fifth, CDP-diacylglycerol--glycerol-3-phosphate 3-phosphatidyltransferase synthesizes phosphatidylglycerophosphate (PGP). Sixth, phosphatidylglycerophosphatase and protein-tyrosine phosphatase dephosphorylates PGP to form phosphatidylglycerol (PG). Last, cardiolipin synthase catalyzes the synthesis of cardiolipin by transferring a phosphatidyl group from a second CDP-diacylglycerol to PG. It requires a divalent metal cation cofactor.

## Reactions and transport
1. NADH + Dihydroxyacetone phosphate + Hydrogen Ion => NAD + Glycerol 3-phosphate; catalyst: Glycerol-3-phosphate dehydrogenase [NAD(+)], cytoplasmic (Gpdh)
2. Palmitoleyl-CoA + Glycerol 3-phosphate => Coenzyme A + LPA(16:1(9Z)/0:0); catalyst: BcDNA.GH07066 (mino)
3. LPA(16:1(9Z)/0:0) + cis-Vaccenoyl-CoA => Coenzyme A + PA(16:1(9Z)/18:1(11Z)); catalyst: 1-acyl-sn-glycerol-3-phosphate acyltransferase (Agpat1)
4. Transport: PA(16:1(9Z)/18:1(11Z)) [Mitochondrial Outer Membrane] => PA(16:1(9Z)/18:1(11Z)) [Mitochondrial Inner Membrane]
5. PA(16:1(9Z)/18:1(11Z)) + Cytidine triphosphate => CDP-DG(16:1(9Z)/18:1(11Z)) + Pyrophosphate; catalyst: Phosphatidate cytidylyltransferase (CdsA-RA); EC 2.7.7.41
6. CDP-DG(16:1(9Z)/18:1(11Z)) + Glycerol 3-phosphate => Cytidine monophosphate + PGP(16:1(9Z)/18:1(11Z)); catalyst: CDP-diacylglycerol--glycerol-3-phosphate 3-phosphatidyltransferase (PL D); EC 2.7.8.5
7. Water + PGP(16:1(9Z)/18:1(11Z)) => PG(16:1(9Z)/18:1(11Z)) + Phosphate; catalyst: Phosphatidylglycerophosphatase and protein-tyrosine phosphatase 1 (PTPMT1)
8. PG(16:1(9Z)/18:1(11Z)) + CDP-DG(22:0/22:1(13Z)) => Cytidine monophosphate + CL(16:1(9Z)/18:1(11Z)/22:0/22:1(13Z)); catalyst: Probable cardiolipin synthase (CMP-forming) (CLS)

## Linked pathways
Glycolysis via Dihydroxyacetone phosphate

## Proteins
Phosphatidate cytidylyltransferase (CdsA-RA, B6IDT4); BcDNA.GH07066 (mino, Q9Y137); 1-acyl-sn-glycerol-3-phosphate acyltransferase (Agpat1, Q9VYJ4); Glycerol-3-phosphate dehydrogenase [NAD(+)], cytoplasmic (Gpdh, Q9VML0); CDP-diacylglycerol--glycerol-3-phosphate 3-phosphatidyltransferase (PL D, Q9VE36); Phosphatidylglycerophosphatase and protein-tyrosine phosphatase 1 (PTPMT1, Q9VCI6); Probable cardiolipin synthase (CMP-forming) (CLS, Q9VBN4)

## Metabolites
CDP-DG(16:1(9Z)/18:1(11Z)); CDP-DG(22:0/22:1(13Z)); CL(16:1(9Z)/18:1(11Z)/22:0/22:1(13Z)); Coenzyme A; Cytidine monophosphate; Cytidine triphosphate; Dihydroxyacetone phosphate; Glycerol 3-phosphate; Hydrogen Ion; LPA(16:1(9Z)/0:0); NAD; NADH; PA(16:1(9Z)/18:1(11Z)); PG(16:1(9Z)/18:1(11Z)); PGP(16:1(9Z)/18:1(11Z)); Palmitoleyl-CoA; Phosphate; Pyrophosphate; Water; cis-Vaccenoyl-CoA